AGORA2 Edwardsiella tarda ATCC 23685: Ubiquinone and other terpenoid-quinone biosynthesis
Organism: Edwardsiella tarda ATCC 23685
20 reactions and 19 genes.

- 2-Octaprenyl-3-methyl-6-methoxy-1,4-benzoquinone + NADPH + O2 -> H2O + NADP+ + 2-Octaprenyl-3-methyl-5-hydroxy-6-methoxy-1,4-benzoquinone in the cytosol. oxidoreductase (EC 1.14.13.-), encoded by 500638.3.1786_16.peg.
- S-Adenosyl-L-methionine + 2-Octaprenyl-3-methyl-5-hydroxy-6-methoxy-1,4-benzoquinone <-> S-Adenosyl-L-homocysteine + Ubiquinone-8 in the cytosol. 3-demethylubiquinone-9 3-o-methyltransferase (EC 2.1.1.64), encoded by 500638.3.1483_11.peg or 500638.3.1483_11.peg.
- 2-Demethylmenaquinone 8 + S-Adenosyl-L-methionine <-> S-Adenosyl-L-homocysteine + H+ + Menaquinone 8 in the cytosol. S-adenosylmethione:2-demthylmenaquinone methyltransferase (menaquinone 8), encoded by 500638.3.2880.peg.
- S-Adenosyl-L-methionine + Demethylphylloquinone <-> S-Adenosyl-L-homocysteine + H+ + phylloquinone in the cytosol. 2-heptaprenyl-1,4-naphthoquinone methyltransferase (EC 2.1.1.163) (EC 2.1.1.-), encoded by 500638.3.peg.2880 or 500638.3.peg.2880.
- chorismate -> 4-hydroxybenzoate + Pyruvate in the cytosol. Chorismate pyruvate lyase (EC 4.1.3.40), encoded by 500638.3.115_1.peg.
- 4-hydroxybenzoate + all-trans-Octaprenyl diphosphate -> 3-Octaprenyl-4-hydroxybenzoate + Diphosphate in the cytosol. Hydroxybenzoate octaprenyltransferase (EC 2.5.1.39), encoded by 500638.3.116_4.peg.
- 3-Octaprenyl-4-hydroxybenzoate + H+ -> 2-Octaprenylphenol + CO2 in the cytosol. Octaprenyl-hydroxybenzoate decarboxylase (EC 4.1.1.-), encoded by 500638.3.2890_6.peg.
- 2-Octaprenylphenol + H+ + NADPH + O2 -> 2-Octaprenyl-6-hydroxyphenol + H2O + NADP+ in the cytosol. R04987 (EC 1.14.13.-), encoded by 500638.3.464.peg.
- 2-Octaprenyl-6-hydroxyphenol + S-Adenosyl-L-methionine -> 2-Octaprenyl-6-methoxyphenol + S-Adenosyl-L-homocysteine + H+ in the cytosol. 2-octaprenyl-6-hydroxyphenol methylase (EC 2.1.1.222, 2.1.1.64), encoded by 500638.3.1483_11.peg or 500638.3.1483_11.peg.
- 2-Octaprenyl-6-methoxyphenol + O2 -> 2-Octaprenyl-6-methoxy-1,4-benzoquinone + H2O in the cytosol. 2-octaprenyl-6-methoxyphenol hydroxylase (EC 1.14.13.-), encoded by 500638.3.465.peg.
- chorismate <-> Isochorismate in the cytosol. isochorismate synthase (EC 5.4.99.6), encoded by 500638.3.1505.peg.
- 2-Oxoglutarate + H+ + Isochorismate -> 2-Succinyl-5-enolpyruvyl-6-hydroxy-3-cyclohexene-1-carboxylate + CO2 in the cytosol. 2-succinyl-5-enolpyruvyl-6-hydroxy-3-cyclohexene-1-carboxylic-acid synthase (EC 2.2.1.9), encoded by 500638.3.1504.peg.
- 2-Succinyl-5-enolpyruvyl-6-hydroxy-3-cyclohexene-1-carboxylate -> 2-Succinyl-6-hydroxy-2,4-cyclohexadiene-1-carboxylate + Pyruvate in the cytosol. 2-succinyl-6-hydroxy-2,4-cyclohexadiene-1-carboxylate synthase (EC 4.2.99.20), encoded by 500638.3.1503.peg.
- 2-Succinyl-6-hydroxy-2,4-cyclohexadiene-1-carboxylate -> H2O + o-Succinylbenzoate in the cytosol. O-succinylbenzoate-CoA synthase (EC 4.2.1.-), encoded by 500638.3.1500.peg or 500638.3.1501.peg.
- ATP + CoA + o-Succinylbenzoate -> AMP + Diphosphate + O-Succinylbenzoyl-CoA in the cytosol. o-succinylbenzoate-CoA ligase (EC 6.2.1.26), encoded by 500638.3.1499.peg.
- O-Succinylbenzoyl-CoA -> CoA + 1,4-Dihydroxy-2-naphthoate in the cytosol. naphthoate synthase (EC 4.1.3.36), encoded by 500638.3.1502.peg.
- 1,4-Dihydroxy-2-naphthoate + Phytyl diphosphate <-> CO2 + Demethylphylloquinone + H+ + Diphosphate in the cytosol. 1,4-dihydroxy-2-naphthoate octaprenyltransferase (EC 2.5.1.74), encoded by 500638.3.peg.2921.
- 1,4-Dihydroxy-2-naphthoate + all-trans-Octaprenyl diphosphate -> 2-Demethylmenaquinone 8 + CO2 + H+ + Diphosphate in the cytosol. 1,4-dihydroxy-2-naphthoate octaprenyltransferase, encoded by 500638.3.2921.peg.
- 1,4-Dihydroxy-2-naphthoate + H+ + all-trans-Octaprenyl diphosphate -> 2-Demethylmenaquinol 8 + CO2 + Diphosphate in the cytosol. 1,4-dihydroxy-2-naphthoate octaprenyltransferase (EC 2.5.1.74), encoded by 500638.3.peg.2921.
- 1,4-Dihydroxy-2-naphthoyl-CoA + H2O -> CoA + 1,4-Dihydroxy-2-naphthoate + H+ in the cytosol. 1,4-dihydroxy-2-naphthoyl-CoA hydrolase, encoded by 500638.3.717.peg.

Genes: 500638.3.1786_16.peg, 500638.3.465.peg, 500638.3.2880.peg, 500638.3.115_1.peg, 500638.3.peg.2921, 500638.3.2921.peg, 500638.3.1483_11.peg, 500638.3.116_4.peg, 500638.3.1505.peg, 500638.3.717.peg, 500638.3.464.peg, 500638.3.1502.peg, 500638.3.2890_6.peg, 500638.3.peg.2880, 500638.3.1504.peg, 500638.3.1503.peg, 500638.3.1499.peg, 500638.3.1500.peg, 500638.3.1501.peg